pyruvate fermentation to isobutanol (engineered) in an organism or community that the file does not name
Subsystem of MGYG000308428.gff (ParkinsonLab/ChickenGIT_modeling), a genome-scale metabolic model of an organism or community that the file does not name. It holds 17 reactions and 2 genes.

1. Ethanol:NAD+ oxidoreductase, EC 1.1.1.1
   NAD + Ethanol ⇌ H+ + NADH + Acetaldehyde  (cytosol)
   Genes: MGYG000308428_51_13287_14435

2. Glycerol:NAD+ oxidoreductase, EC 1.1.1.1
   NAD + Glycerol ⇌ H+ + NADH + D-Glyceraldehyde  (cytosol)
   Genes: MGYG000308428_51_13287_14435

3. Retinol:NAD+ oxidoreductase, EC 1.1.1.1
   NAD + Retinol ⇌ H+ + NADH + Retinal  (cytosol)
   Genes: MGYG000308428_51_13287_14435

4. Propane-1,3-diol:NAD+ 1-oxidoreductase, EC 1.1.1.202
   H+ + NADH + Propanal ⇌ NAD + Optal  (cytosol)
   Genes: MGYG000308428_51_13284_14435

5. Phenylethylalcohol:NAD+ oxidoreductase, EC 1.1.1.1
   NAD + 2-phenylethanol ⇌ H+ + NADH + alpha-Tolualdehyde  (cytosol)
   Genes: MGYG000308428_51_13287_14435

6. 4-Hydroxyphenylethanol:NAD+ oxidoreductase, EC 1.1.1.1
   NAD + Tyrosol ⇌ H+ + NADH + 4-Hydroxyphenylacetaldehyde  (cytosol)
   Genes: MGYG000308428_51_13287_14435

7. rxn03282, EC 1.1.1.1
   NAD + 5beta-Cholestane-3alpha,7alpha,26-triol ⇌ H+ + NADH + 3alpha,7alpha-Dihydroxy-5beta-cholestan-26-al  (cytosol)
   Genes: MGYG000308428_51_13287_14435

8. 3,4-Dihydroxyphenylethyleneglycol:NAD+ oxidoreductase, EC 1.1.1.1
   NAD + 3,4-Dihydroxyphenylethyleneglycol ⇌ H+ + NADH + 3,4-Dihydroxymandelaldehyde  (cytosol)
   Genes: MGYG000308428_51_13287_14435

9. 3-Methylbutanol:NAD(P) oxidoreductase, EC 1.1.1.1
   NAD + Isoamyl alcohol ⇌ H+ + NADH + 3-Methylbutanal  (cytosol)
   Genes: MGYG000308428_51_13287_14435

10. 1-hydroxymethylnaphthalene:NAD+ oxidoreductase, EC 1.1.1.1
   NAD + 1-Naphthalenemethanol ⇌ H+ + NADH + 1-Naphthaldehyde  (cytosol)
   Genes: MGYG000308428_51_13287_14435

11. (2-naphthyl)methanol:NAD+ oxidoreductase, EC 1.1.1.1
   NAD + (2-Naphthyl)methanol ⇌ H+ + NADH + 2-Naphthaldehyde  (cytosol)
   Genes: MGYG000308428_51_13287_14435

12. Trichloroethanol:NAD+ oxidoreductase, EC 1.1.1.1
   H+ + NADH + Chloral hydrate → H2O + NAD + Trichloroethanol  (cytosol)
   Genes: MGYG000308428_51_13287_14435

13. alcophosphamide:NAD+ oxidoreductase, EC 1.1.1.1
   H+ + NADH + Aldophosphamide ⇌ NAD + Alcophosphamide  (cytosol)
   Genes: MGYG000308428_51_13287_14435

14. 2-phenyl-1,3-propanediol monocarbamate:NAD+ oxidoreductase, EC 1.1.1.1
   NAD + 2-Phenyl-1,3-propanediol monocarbamate ⇌ H+ + NADH + 3-Carbamoyl-2-phenylpropionaldehyde  (cytosol)
   Genes: MGYG000308428_51_13287_14435

15. 4-hydroxy-5-phenyltetrahydro-1,3-oxazin-2-one:NAD+ oxidoreductase, EC 1.1.1.1
   NAD + 4-Hydroxy-5-phenyltetrahydro-1,3-oxazin-2-one ⇌ H+ + NADH + 5-Phenyl-1,3-oxazinane-2,4-dione  (cytosol)
   Genes: MGYG000308428_51_13287_14435

16. trans-3-Chloro-2-propene-1-ol:NAD+ oxidoreductase, EC 1.1.1.1
   NAD + trans-3-Chloro-2-propene-1-ol ⇌ H+ + NADH + 3-Chloroallyl aldehyde  (cytosol)
   Genes: MGYG000308428_51_13287_14435

17. cis-3-Chloro-2-propene-1-ol:NAD+ oxidoreductase, EC 1.1.1.1
   NAD + cis-3-Chloro-2-propene-1-ol ⇌ H+ + NADH + cis-3-Chloroallyl aldehyde  (cytosol)
   Genes: MGYG000308428_51_13287_14435